Ascorbate and aldarate metabolism in Bacillus thuringiensis Bt407
Subsystem of Path2Models BMID000000142354, a genome-scale metabolic model of Bacillus thuringiensis Bt407. It holds 2 reactions and 2 genes.
The model assigns no subsystems; reactions are grouped by the KEGG pathway of their KEGG reaction, so a group may be only a fragment of its pathway. Arrows are two-way because the pipeline did not curate directions.

- H2O + UDP-D-glucose(2-) + 2 NAD(+) ⇌ 3 H(+) + 2 NADH(2-) + UDP-alpha-D-glucuronate(3-) in the intracellular. UDP-glucose:NAD+ 6-oxidoreductase (EC 1.1.1.22), encoded by BTB_c53910.
- H(+) + NADH(2-) + L-galactono-1,4-lactone ⇌ L-galactopyranose + NAD(+) in the intracellular. L-galactose:NAD+ 1-oxidoreductase (EC 1.1.1.122, 1.1.1.316), encoded by BTB_c34760.

Genes: BTB_c53910, BTB_c34760